One subsystem of ecoli_k12_genome (kshitijtandon/fisabio-gapseq-workshop), a genome-scale metabolic model of an organism or community that the file does not name: 19 reactions and 10 genes.

1. Tryptamine:oxygen oxidoreductase(deaminating)(flavin-containing), EC 1.4.3.21, 1.4.3.4, 1.4.3.9
   H2O + O2 + Tryptamine => H2O2 + NH3 + Indoleacetaldehyde  (cytosol)
   Genes: NP_415904.3 or NP_416540.1
   KEGG R02173; MetaNetX MNXR104952

2. Tyramine:oxygen oxidoreductase(deaminating)(flavin-containing), EC 1.4.3.21, 1.4.3.4, 1.4.3.9
   H2O + O2 + Tyramine => H2O2 + NH3 + 4-Hydroxyphenylacetaldehyde  (cytosol)
   Genes: NP_415904.3 or NP_416540.1
   KEGG R02382; MetaNetX MNXR104996

3. Aminoacetone:oxygen oxidoreductase(deaminating)(flavin-containing), EC 1.4.3.21, 1.4.3.4, 1.4.3.9
   H2O + O2 + Aminoacetone => H2O2 + NH3 + 2-Oxopropanal  (cytosol)
   Genes: NP_415904.3 or NP_416540.1
   KEGG R02529; MetaNetX MNXR95149

4. 4-[(1R)-2-Amino-1-hydroxyethyl]-1,2-benzenediol:oxygen oxidoreductase(deaminating)(flavin-containing), EC 1.4.3.21, 1.4.3.4, 1.4.3.9
   H2O + O2 + Arterenol => H2O2 + NH3 + 3,4-Dihydroxymandelaldehyde  (cytosol)
   Genes: NP_415904.3 or NP_416540.1
   KEGG R02532; MetaNetX MNXR94988

5. Phenethylamine:oxygen oxidoreductase (deaminating), EC 1.4.3.21, 1.4.3.4, 1.4.3.9
   H2O + O2 + Phenethylamine => H2O2 + NH3 + alpha-Tolualdehyde  (cytosol)
   Genes: NP_415904.3 or NP_416540.1
   KEGG R02613; MetaNetX MNXR102461

6. Phenylacetaldehyde:NAD+ oxidoreductase, EC 1.2.1.39
   H2O + NAD + alpha-Tolualdehyde <=> H+ + NADH + PACT  (cytosol)
   Genes: NP_414846.1 or NP_415816.1 or NP_415903.4 or NP_415933.1 or NP_415961.1 or NP_416042.2 or NP_417147.1 or NP_418045.4
   KEGG R02536; MetaNetX MNXR95743

7. 5-Hydroxytryptamine:oxygen oxidoreductase(deaminating)(flavin-containing), EC 1.4.3.21, 1.4.3.4, 1.4.3.9
   H2O + O2 + Serotonin => H2O2 + NH3 + 5-Hydroxyindoleacetaldehyde  (cytosol)
   Genes: NP_415904.3 or NP_416540.1
   KEGG R02908; MetaNetX MNXR95082

8. 4-[(1R)-1-Hydroxy-2-(methylamino)ethyl]-1,2-benzenediol:oxygen oxidoreductase(deaminating)(flavin-containing), EC 1.4.3.21, 1.4.3.4, 1.4.3.9
   H2O + O2 + L-Adrenaline => H2O2 + 3,4-Dihydroxymandelaldehyde + Methanamine  (cytosol)
   Genes: NP_415904.3 or NP_416540.1
   KEGG R02919; MetaNetX MNXR107825

9. N-Acetylputrescine:oxygen oxidoreductase(deaminating)(flavin-containing), EC 1.4.3.21, 1.4.3.4, 1.4.3.9
   H2O + O2 + N-Acetylputrescine => H2O2 + NH3 + N4-Acetylaminobutanal  (cytosol)
   Genes: NP_415904.3 or NP_416540.1
   KEGG R04025; MetaNetX MNXR95900

10. 4-(2-Aminoethyl)-1,2-benzenediol:oxygen oxidoreductase(deaminating)(flavin-containing), EC 1.4.3.21, 1.4.3.4, 1.4.3.9
   H2O + O2 + Dopamine => H2O2 + NH3 + Protocatechuatealdehyde  (cytosol)
   Genes: NP_415904.3 or NP_416540.1
   KEGG R04300; MetaNetX MNXR94989

11. N-Methylhistamine:oxygen oxidoreductase (deaminating) (copper-containing), EC 1.4.3.21, 1.4.3.4, 1.4.3.9
   H2O + O2 + 3-Methylhistamine => H2O2 + NH3 + Methylimidazoleacetaldehyde  (cytosol)
   Genes: NP_415904.3 or NP_416540.1
   KEGG R04674; MetaNetX MNXR109037

12. 3-Methoxytyramine:oxygen oxidoreductase (deaminating) (copper-containing), EC 1.4.3.21, 1.4.3.4, 1.4.3.9
   H2O + O2 + 3-Methoxytyramine => H2O2 + NH3 + 3-Methoxy-4-hydroxyphenylacetaldehyde  (cytosol)
   Genes: NP_415904.3 or NP_416540.1
   KEGG R04890; MetaNetX MNXR94931

13. L-Normetanephrine:oxygen oxidoreductase (deaminating) (copper-containing), EC 1.4.3.21, 1.4.3.4, 1.4.3.9
   H2O + O2 + L-Normetanephrine => H2O2 + NH3 + 3-Methoxy-4-hydroxyphenylglycolaldehyde  (cytosol)
   Genes: NP_415904.3 or NP_416540.1
   KEGG R04893; MetaNetX MNXR109198

14. L-Metanephrine:oxygen oxidoreductase (deaminating) (flavin-containing), EC 1.4.3.21, 1.4.3.4, 1.4.3.9
   H2O + O2 + L-Metanephrine => H2O2 + Methanamine + 3-Methoxy-4-hydroxyphenylglycolaldehyde  (cytosol)
   Genes: NP_415904.3 or NP_416540.1
   KEGG R04894; MetaNetX MNXR109199

15. 3-Hydroxykynurenamine:oxygen oxidoreductase(deaminating)(flavin-containing), EC 1.4.3.21, 1.4.3.4, 1.4.3.9
   O2 + 3-Hydroxykynurenamine => H2O2 + NH3 + Quinoline-4,8-diol  (cytosol)
   Genes: NP_415904.3 or NP_416540.1
   KEGG R04907; MetaNetX MNXR94907

16. 5-Hydroxykynurenamine:oxygen oxidoreductase(deaminating)(flavin-containing), EC 1.4.3.21, 1.4.3.4, 1.4.3.9
   O2 + 5-Hydroxykynurenamine => H2O2 + NH3 + Quinoline-4,6-diol  (cytosol)
   Genes: NP_415904.3 or NP_416540.1

17. didemethylcitalopram:oxygen oxidoreductase(deaminating)(flavin-containing), EC 1.4.3.21, 1.4.3.4, 1.4.3.9
   H2O + O2 + Didemethylcitalopram => H2O2 + NH3 + Citalopram aldehyde  (cytosol)
   Genes: NP_415904.3 or NP_416540.1
   KEGG R08348; MetaNetX MNXR97217

18. Citalopram:oxygen oxidoreductase(deaminating)(flavin-containing), EC 1.4.3.21, 1.4.3.4, 1.4.3.9
   H2O + O2 + Citalopram => H2O2 + Citalopram aldehyde + (CH3)2NH  (cytosol)
   Genes: NP_415904.3 or NP_416540.1
   KEGG R08346; MetaNetX MNXR111897

19. Demethylcitalopram:oxygen oxidoreductase(deaminating)(flavin-containing), EC 1.4.3.21, 1.4.3.4, 1.4.3.9
   H2O + O2 + Demethylcitalopram => H2O2 + Methanamine + Citalopram aldehyde  (cytosol)
   Genes: NP_415904.3 or NP_416540.1
   KEGG R08347; MetaNetX MNXR111898

Subsystem: phenylethylamine degradation I